AAA278O22_SEED_model (joshamilton/Hamilton_acI_2017): Carotenoid biosynthesis
Organism: an organism or community that the file does not name
3 reactions and 1 gene.
The model file names no subsystems; reactions are grouped by the subsystem or pathway that their identifiers have in BiGG, VMH, KEGG or MetaCyc, so a group may be only a fragment of its pathway.

1. Geranylgeranyl-diphosphate:geranylgeranyl-diphosphate, EC 2.5.1.32
   2 Geranylgeranyl diphosphate -> PPi + Prephytoene diphosphate  (cytosol_0)
   Genes: AAA278O22_CDS_2169

2. prephytoene diphosphate:geranylgeranyl-diphosphate, EC 2.5.1.32
   Prephytoene diphosphate -> Phytoene + PPi  (cytosol_0)
   Genes: AAA278O22_CDS_2169

3. prephytoene diphosphate:geranylgeranyl-diphosphate, EC 2.5.1.32
   Prephytoene diphosphate -> 15-cis-Phytoene + PPi  (cytosol_0)
   Genes: AAA278O22_CDS_2169